Valine, leucine and isoleucine biosynthesis in an organism or community that the file does not name
Subsystem of gapfilled_cpd00010_c0 (C-CoMP-STC/GEM-mit1002), a genome-scale metabolic model of an organism or community that the file does not name. It holds 15 reactions and 10 genes.
The model file names no subsystems; reactions are grouped by the subsystem or pathway that their identifiers have in BiGG, VMH, KEGG or MetaCyc, so a group may be only a fragment of its pathway.

- NADP + 2,3-Dihydroxy-3-methylvalerate <-> NADPH + H+ + (R)-3-Hydroxy-3-methyl-2-oxopentanoate in the cytosol. (R)-2,3-Dihydroxy-3-methylpentanoate:NADP+ oxidoreductase (isomerizing) (EC 1.1.1.86), encoded by 3924.
- Pyruvate + L-Valine <-> L-Alanine + 3-Methyl-2-oxobutanoate in the cytosol. L-Valine:pyruvate aminotransferase (EC 2.6.1.66), encoded by 2260.
- H2O + Acetyl-CoA + 3-Methyl-2-oxobutanoate -> CoA + H+ + 2-Isopropylmalate in the cytosol. acetyl-CoA:3-methyl-2-oxobutanoate C-acetyltransferase (thioester-hydrolysing, carboxymethyl-forming) (EC 2.3.3.13, 4.1.3.12), encoded by 925.
- 2-Isopropylmalate <-> H2O + 2-Isopropylmaleate in the cytosol. 2-Isopropylmalate hydro-lyase (EC 4.2.1.33), encoded by (922 and 923) or 923 or 922.
- 3-Isopropylmalate <-> H2O + 2-Isopropylmaleate in the cytosol. 3-Isopropylmalate hydro-lyase (EC 4.2.1.33), encoded by (922 and 923) or 923 or 922.
- NAD + 3-Isopropylmalate <-> NADH + H+ + 2-isopropyl-3-oxosuccinate in the cytosol. 3-Isopropylmalate:NAD+ oxidoreductase (EC 1.1.1.85), encoded by 924.
- H+ + 2-isopropyl-3-oxosuccinate -> CO2 + 4MOP in the cytosol. 2-Oxo-4-methyl-3-carboxypentanoate decarboxylation, no gene assigned.
- H2O + NAD + L-Isoleucine <-> NADH + NH3 + H+ + 3MOP in the cytosol. L-Isoleucine:NAD+ oxidoreductase(deaminating) (EC 1.4.1.9), encoded by 1120.
- 2,3-Dihydroxy-3-methylvalerate -> H2O + 3MOP in the cytosol. (R)-2,3-Dihydroxy-3-methylpentanoate hydro-lyase (EC 4.2.1.9), encoded by 3920.
- NADH + CO2 + 2-Oxobutyrate <-> NAD + D-erythro-3-Methylmalate in the cytosol. (2R,3S)-3-methylmalate:NAD+ oxidoreductase (EC 1.1.1.85), encoded by 924.
- NADP + 2,3-Dihydroxy-isovalerate <-> NADPH + H+ + 2-Oxo-3-hydroxyisovalerate in the cytosol. (R)-2,3-Dihydroxy-3-methylbutanoate:NADP+ oxidoreductase (isomerizing) (EC 1.1.1.86), encoded by 3924.
- Pyruvate + H+ + 2-Oxobutyrate -> CO2 + 2-Aceto-2-hydroxybutanoate in the cytosol. pyruvate:2-oxobutanoate acetaldehydetransferase (decarboxylating) (EC 2.2.1.6), encoded by 487 or 488.
- 2 Pyruvate + H+ -> CO2 + (2S)-2-hydroxy-2-methyl-3-oxobutanoate in the cytosol. pyruvate:pyruvate acetaldehydetransferase (decarboxylating) (EC 2.2.1.6, 4.1.3.18), no gene assigned.
- H2O + Pyruvate + Acetyl-CoA -> CoA + H+ + D-Citramalate in the cytosol. rxn05109 (EC 2.3.1.182), no gene assigned.
- D-Citramalate <-> H2O + Citraconate in the cytosol. (R)-2-Methylmalate hydro-lyase (EC 4.2.1.35), no gene assigned.